One subsystem of AGORA2 Streptococcus agalactiae FSL S3 603, a genome-scale metabolic model of Streptococcus agalactiae FSL S3 603, version 2.01: 12 reactions and 3 genes.

1. Cobinamide adenyltransferase, EC 2.5.1.17
   ATP + Cobinamide + proton <-> Adenosyl cobinamide + triphosphate(5-)  (cytosol)

2. Adenosyl cobinamide kinase, EC 2.7.1.156
   Adenosyl cobinamide + ATP -> Adenosyl cobinamide phosphate + ADP + proton  (cytosol)

3. Adenosyl cobinamide phosphate guanyltransferase, EC 2.7.1.156
   Adenosyl cobinamide phosphate + GTP + proton -> Adenosine-GDP-cobinamide + Diphosphate  (cytosol)

4. Adenosylcobalamin 5-phosphate synthase, EC 3.1.3.73
   Adenosine-GDP-cobinamide + N1-(alpha-D-ribosyl)-5,6-dimethylbenzimidazole -> Adenosylcobalamin + GMP + proton  (cytosol)

5. precorrin-8X methylmutase, EC 5.4.1.2
   cobalt-precorrin 8 <-> Cobyrinate  (cytosol)
   Genes: WP_001106848.1 or WP_000222540.1 or SAG0030_RS120240

6. Oxygen Independent coproporphyrinogen-III oxidase, EC 1.3.99.22
   2 S-Adenosyl-L-methionine + Coproporphyrinogen III -> 2 Carbon dioxide + 2 5-Deoxyadenosine + 2 L-methionine + Protoporphyrinogen IX  (cytosol)

7. protoporphyrinogen oxidase (anaerobic), EC 1.3.3.4
   3 Fumarate + Protoporphyrinogen IX -> Protoporphyrin + 3 Succinate  (cytosol)

8. precorrin-8X methylmutase, EC 5.4.1.2
   proton + Precorrin 8 -> Hydrogenobyrinate  (cytosol)
   Genes: SAG0030_RS120240 or WP_001106848.1 or WP_000222540.1

9. alpha-ribazole 5-phosphate phosphatase, EC 3.1.3.-
   N1-(5-Phospho-alpha-D-ribosyl)-5,6-dimethylbenzimidazole + Water -> hydrogenphosphate + N1-(alpha-D-ribosyl)-5,6-dimethylbenzimidazole  (cytosol)

10. uroporphyrinogen methyltransferase, EC 2.1.1.107
   2 S-Adenosyl-L-methionine + Uroporphyrinogen III -> 2 S-Adenosyl-L-homocysteine + dihydrosirohydrochlorin + proton  (cytosol)

11. sirohydrochlorin dehydrogenase (NAD), EC 1.3.1.76, 2.1.1.107
   dihydrosirohydrochlorin + Nicotinamide adenine dinucleotide -> proton + Nicotinamide adenine dinucleotide - reduced + sirohydrochlorin  (cytosol)

12. sirohydrochlorin ferrochelatase, EC 2.1.1.107, 1.3.1.76, 4.99.1.4
   Fe2+ + sirohydrochlorin -> 3 proton + Siroheme  (cytosol)

Subsystem: Vitamin B12 metabolism